Nucleotide interconversion in Helicobacter pylori Hp P 62
Subsystem of AGORA2 Helicobacter pylori Hp P 62, a genome-scale metabolic model of Helicobacter pylori Hp P 62, version 2.01. It holds 52 reactions and 29 genes.
Reactions are grouped by the subsystem they have in other AGORA2 strains.

1. 2,3-Cyclic UMP 3-nucleotidohydrolase, EC 3.1.4.16
   2,3-cyclic UMP(1-) + H2O => 3-UMP(2-) + H+  (cytoplasm)
   Genes: AYS71_RS00575
   MetaNetX MNXR34

2. 2,3-Cyclic CMP 3-nucleotidohydrolase, EC 3.1.4.16
   2,3-Cyclic CMP + H2O => 3-cmp + H+  (cytoplasm)
   Genes: AYS71_RS00575
   MetaNetX MNXR35

3. 2,3-Cyclic AMP 3-nucleotidohydrolase, EC 3.1.4.16
   2,3-Cyclic AMP + H2O => 3-AMP(2-) + H+  (cytoplasm)
   Genes: AYS71_RS00575
   MetaNetX MNXR36

4. 2,3-Cyclic GMP 3-nucleotidohydrolase, EC 3.1.4.16
   2,3-Cyclic GMP + H2O => 3-GMP + H+  (cytoplasm)
   Genes: AYS71_RS00575
   MetaNetX MNXR37

5. Adenylate Kinase, EC 2.7.4.3
   AMP + ATP <=> 2 ADP  (cytoplasm)
   Genes: 992089.3.693_17.peg
   Rhea 12976; KEGG R00127; MetaNetX MNXR95450

6. adenylate kinase (Inorganic triphosphate), EC 2.7.4.3
   AMP + triphosphate(5-) <=> ADP + Diphosphate  (cytoplasm)
   Genes: WP_000811251.1 or AYS71_RS03435
   MetaNetX MNXR480

7. Adentylate Kinase (GTP), EC 2.7.4.10, 2.7.4.4
   AMP + GTP <=> ADP + GDP  (cytoplasm)
   Genes: 992089.3.693_17.peg
   MetaNetX MNXR95452

8. Adenosine Kinase, EC 2.7.1.20, 2.7.1.74
   Adenosine + ATP => ADP + AMP + H+  (cytoplasm)
   Genes: WP_000601316.1 or AYS71_RS04510
   Rhea 20827; KEGG R00185; MetaNetX MNXR95456

9. 3, 5-Bisphosphate Nucleotidase, EC 3.1.3.7, 3.1.3.97
   H2O + adenosine 3,5-bismonophosphate(4-) => AMP + phosphate  (cytoplasm)
   Rhea 10043; KEGG R00188; MetaNetX MNXR96321

10. Cytidylate Kinase (CMP), EC 2.7.4.14, 2.7.4.25
   ATP + CMP <=> ADP + CDP  (cytoplasm)
   Rhea 11603; KEGG R00512; MetaNetX MNXR97047

11. adenylate kinase (CTP)
   AMP + CTP <=> ADP + CDP  (cytoplasm)
   Genes: 992089.3.693_17.peg

12. Nucleoside-Diphosphate Kinase (ATP:CDP), EC 2.7.4.6
   ATP + CDP <=> ADP + CTP  (cytoplasm)
   Genes: AYS71_RS01000 or WP_000813731.1
   Rhea 25240; KEGG R00570; MetaNetX MNXR101936

13. dCTP deaminase, EC 3.5.4.13
   CTP + H2O + H+ => Ammonium + UTP  (cytoplasm)
   Genes: AYS71_RS02500 or WP_000523105.1
   MetaNetX MNXR82167

14. CTP Synthase (NH3), EC 6.3.4.2
   ATP + Ammonium + UTP => ADP + CTP + 2 H+ + phosphate  (cytoplasm)
   Genes: AYS71_RS01720
   Rhea 16600; KEGG R00571; MetaNetX MNXR96944

15. Nucleoside-Diphosphate Kinase (ATP:UDP), EC 2.7.4.6
   ATP + UDP <=> ADP + UTP  (cytoplasm)
   Genes: 992089.3.198_16.peg
   Rhea 25101; KEGG R00156; MetaNetX MNXR101935

16. Uridine triphosphate:AMP phosphotransferase, EC 2.7.4.10
   AMP + UTP <=> ADP + UDP  (cytoplasm)
   Genes: 992089.3.693_17.peg
   MetaNetX MNXR73615

17. Ribonucleoside-Diphosphate Reductase (CDP), EC 1.17.4.1
   CDP + Reduced thioredoxin => dCDP + H2O + Oxidized thioredoxin  (cytoplasm)
   Genes: AYS71_RS02460 or AYS71_RS03725
   KEGG R02024; MetaNetX MNXR104064

18. adenylate kinase (dCTP)
   AMP + dCTP <=> ADP + dCDP  (cytoplasm)
   Genes: 992089.3.693_17.peg

19. Nucleoside-Diphosphate Kinase (ATP:dCDP), EC 2.7.4.6
   ATP + dCDP <=> ADP + dCTP  (cytoplasm)
   Genes: AYS71_RS01000 or WP_000813731.1
   Rhea 27681; KEGG R02326; MetaNetX MNXR101939

20. dCTP deaminase, EC 3.5.4.13
   dCTP + H2O + H+ => dUTP + Ammonium  (cytoplasm)
   Genes: AYS71_RS02500 or WP_000523105.1
   Rhea 22683; KEGG R02325; MetaNetX MNXR97201

21. adenylate kinase (dUTP)
   AMP + dUTP <=> ADP + dUDP  (cytoplasm)
   Genes: 992089.3.693_17.peg

22. Nucleoside-Diphosphate Kinase (ATP:dUDP), EC 2.7.4.6
   ATP + dUDP <=> ADP + dUTP  (cytoplasm)
   Genes: AYS71_RS01000 or WP_000813731.1
   Rhea 28585; KEGG R02331; MetaNetX MNXR101938

23. ATP:dUMP Phosphotransferase, EC 3.2.1.18
   ATP + dUMP <=> ADP + dUDP  (cytoplasm)
   Genes: WP_001058030.1 or AYS71_RS01615 or WP_000289767.1
   MetaNetX MNXR70065

24. Deoxyguanylate Kinase (dGMP:ATP), EC 2.7.4.12, 2.7.4.13, 2.7.4.8
   ATP + dGMP <=> ADP + dGDP  (cytoplasm)
   Genes: AYS71_RS01615 or WP_001058030.1 or WP_001058030.1 or AYS71_RS01615
   Rhea 12700; KEGG R02090; MetaNetX MNXR97320

25. adenylate kinase (dGTP)
   AMP + dGTP <=> ADP + dGDP  (cytoplasm)
   Genes: 992089.3.693_17.peg

26. Nucleoside-Diphosphate Kinase (ATP:dGDP), EC 2.7.4.6
   ATP + dGDP <=> ADP + dGTP  (cytoplasm)
   Genes: AYS71_RS01000 or WP_000813731.1
   Rhea 27693; KEGG R01857; MetaNetX MNXR96118

27. Deoxyuridine Phosphorylase, EC 2.4.2.1, 2.4.2.2, 2.4.2.3, 2.4.2.4
   Deoxyuridine + phosphate <=> 2-Deoxy-D-ribose 1-phosphate + uracil  (cytoplasm)
   Genes: AYS71_RS05805 or WP_000725443.1 or WP_000187720.1 or WP_000922996.1
   Rhea 22827; KEGG R02484; MetaNetX MNXR97818

28. Nucleoside-Diphosphate Kinase (ATP:GDP), EC 2.7.4.6
   ATP + GDP <=> ADP + GTP  (cytoplasm)
   Genes: AYS71_RS01000 or WP_000813731.1
   Rhea 27689; KEGG R00330; MetaNetX MNXR96119

29. Nucleoside-Diphosphate Kinase (ATP:DIDP), EC 2.7.4.6
   ATP + dIDP <=> ADP + dITP(4-)  (cytoplasm)
   Genes: WP_000813731.1
   Rhea 30942; KEGG R03530; MetaNetX MNXR101934

30. Nucleoside-Diphosphate Kinase (ATP:IDP), EC 2.7.4.6
   ATP + IDP(3-) <=> ADP + ITP(3-)  (cytoplasm)
   Genes: AYS71_RS01000 or WP_000813731.1
   Rhea 30350; KEGG R00722; MetaNetX MNXR101941

31. ATP:nucleoside-phosphate phosphotransferase
   ATP + Nucleoside phosphate <=> ADP + Nucleoside diphosphate  (cytoplasm)
   Genes: AYS71_RS01615 or WP_001058030.1

32. guanosine-3,5-bis(diphosphate) 3-diphosphatase, EC 3.1.7.2
   H2O + Guanosine 3,5-bis(diphosphate) => GDP + Diphosphate  (cytoplasm)
   Genes: AYS71_RS04205
   MetaNetX MNXR69771

33. Purine-Nucleoside Phosphorylase (Adenosine), EC 2.4.2.1
   Adenosine + phosphate <=> Adenine + alpha-D-Ribose 1-phosphate  (cytoplasm)
   Genes: AYS71_RS05805 or WP_000922996.1 or WP_000725443.1 or WP_000187720.1
   Rhea 27645; KEGG R01561; MetaNetX MNXR103343

34. Purine-Nucleoside Phosphorylase (Xanthosine), EC 2.4.2.-, 2.4.2.1
   phosphate + xanthosine <=> alpha-D-Ribose 1-phosphate + Xanthine  (cytoplasm)
   Genes: AYS71_RS05805 or WP_000922996.1 or WP_000187720.1 or WP_000725443.1
   Rhea 27641; KEGG R02297; MetaNetX MNXR103349

35. Ribonucleoside-Diphosphate Reductase (ADP), EC 1.17.4.1
   ADP + Reduced thioredoxin => dADP + H2O + Oxidized thioredoxin  (cytoplasm)
   Genes: AYS71_RS02460 or AYS71_RS03725
   KEGG R02017; MetaNetX MNXR104060

36. adenylate kinase (dATP)
   AMP + dATP <=> ADP + dADP  (cytoplasm)
   Genes: 992089.3.693_17.peg

37. guanylate kinase (GMPdATP), EC 2.7.4.8
   dATP + GMP <=> dADP + GDP  (cytoplasm)
   Genes: AYS71_RS01615 or WP_001058030.1
   MetaNetX MNXR69139

38. Nucleoside-Diphosphate Kinase (ATP:dADP), EC 2.7.4.6
   ATP + dADP <=> ADP + dATP  (cytoplasm)
   Genes: AYS71_RS01000 or WP_000813731.1
   Rhea 27677; KEGG R01137; MetaNetX MNXR101940

39. ATP:AMP Phosphotransferase Ec:2.7.4.11
   ATP + dAMP(2-) <=> ADP + dADP  (cytoplasm)
   Genes: WP_000811251.1 or AYS71_RS03435
   MetaNetX MNXR68634

40. Ribonucleoside-Diphosphate Reductase (GDP), EC 1.17.4.1
   GDP + Reduced thioredoxin => dGDP + H2O + Oxidized thioredoxin  (cytoplasm)
   Genes: AYS71_RS02460 or AYS71_RS03725
   KEGG R02019; MetaNetX MNXR104062

41. Ribonucleoside-Diphosphate Reductase (UDP), EC 1.17.4.1
   Reduced thioredoxin + UDP => dUDP + H2O + Oxidized thioredoxin  (cytoplasm)
   Genes: AYS71_RS02460 or AYS71_RS03725
   KEGG R02018; MetaNetX MNXR104066

42. Sulfate Adenylyltransferase, EC 2.7.7.4
   ATP + H+ + sulfate => 5-adenylyl sulfate(2-) + Diphosphate  (cytoplasm)
   Genes: 992089.3.556_11.peg or 992089.3.900_11.peg
   KEGG R00529; MetaNetX MNXR104240

43. Thymidylate Synthase, EC 2.1.1.45
   dUMP + 5,10-Methylenetetrahydrofolate => 7,8-Dihydrofolate + dTMP  (cytoplasm)
   KEGG R02101; MetaNetX MNXR104889

44. DTMP Kinase, EC 2.7.4.12, 2.7.4.13, 2.7.4.9
   ATP + dTMP => ADP + dTDP  (cytoplasm)
   Genes: AYS71_RS07195 or WP_000289767.1
   Rhea 13520; KEGG R02094; MetaNetX MNXR97804

45. adenylate kinase (dTTP)
   AMP + dTTP <=> ADP + dTDP  (cytoplasm)
   Genes: 992089.3.693_17.peg

46. Nucleoside-Diphosphate Kinase (ATP:dTDP), EC 2.7.4.6
   ATP + dTDP <=> ADP + dTTP  (cytoplasm)
   Genes: AYS71_RS01000 or WP_000813731.1
   Rhea 27685; KEGG R02093; MetaNetX MNXR101937

47. UMP Kinase, EC 2.7.4.14, 2.7.4.22, 2.7.4.4
   ATP + UMP <=> ADP + UDP  (cytoplasm)
   Genes: AYS71_RS03435 or WP_000811251.1 or AYS71_RS01615 or WP_001058030.1
   KEGG R00158; MetaNetX MNXR105118

48. Adenylosuccinate Synthase, EC 6.3.4.4
   L-aspartate + GTP + IMP => N6-(1,2-Dicarboxyethyl)-AMP + GDP + 2 H+ + phosphate  (cytoplasm)
   Genes: 992089.3.262.peg
   Rhea 15756; KEGG R01135; MetaNetX MNXR95495

49. Guanylate Kinase (GMP:ATP), EC 2.7.4.8
   ATP + GMP <=> ADP + GDP  (cytoplasm)
   Genes: AYS71_RS01615 or WP_001058030.1 or WP_001058030.1 or AYS71_RS01615
   Rhea 20783; KEGG R00332; MetaNetX MNXR100144

50. GMP Reductase, EC 1.7.1.7
   GMP + 2 H+ + NADPH => IMP + NADP+ + Ammonium  (cytoplasm)
   Genes: 992089.3.942.peg
   Rhea 17188; KEGG R01134; MetaNetX MNXR100382

51. IMP Dehydrogenase, EC 1.1.1.205
   H2O + IMP + NAD+ => H+ + NADH + Xanthosine 5-phosphate  (cytoplasm)
   Genes: 992089.3.540_19.peg
   Rhea 11711; KEGG R01130; MetaNetX MNXR100830

52. GMP Synthase, EC 6.3.5.2
   ATP + L-glutamine + H2O + Xanthosine 5-phosphate => AMP + L-glutamate + GMP + 2 H+ + Diphosphate  (cytoplasm)
   Genes: 992089.3.917_17.peg
   Rhea 11683; KEGG R01231; MetaNetX MNXR100384